A KEGG organism pathway
Organism: Burkholderia pseudomallei NAU35A-3 (Prokaryotes > Bacteria > Betaproteobacteria > Burkholderia)
Derived from the reference map by orthology, which does not show that the pathway is active here.

## Reaction sequence 1
(1) L-Aspartate => Iminoaspartate. L-Aspartate + Oxygen <=> Iminoaspartate + Hydrogen peroxide (R00481, EC 1.4.3.16). Catalysed by L-aspartate oxidase: nadB (BBU_1264). Alternatively: L-Aspartate + NAD+ <=> Iminoaspartate + NADH + H+ (R07410, EC 1.4.1.21). Catalysed by aspartate dehydrogenase: BBU_5128. Alternatively: L-Aspartate + NADP+ <=> Iminoaspartate + NADPH + H+ (R07407, EC 1.4.1.21). Catalysed by aspartate dehydrogenase: BBU_5128.
(2) Iminoaspartate => Quinolinate. Quinolinate + 2 H2O + Orthophosphate <=> Iminoaspartate + Glycerone phosphate (R04292, EC 2.5.1.72). Catalysed by quinolinate synthase: nadA (BBU_1266).
(3) Quinolinate => Nicotinate D-ribonucleotide. Nicotinate D-ribonucleotide + Diphosphate + CO2 <=> Quinolinate + 5-Phospho-alpha-D-ribose 1-diphosphate (R03348, EC 2.4.2.19). Catalysed by nicotinate-nucleotide pyrophosphorylase (carboxylating): nadC (BBU_1265).
(4) Nicotinate D-ribonucleotide <=> Deamino-NAD+. ATP + Nicotinate D-ribonucleotide <=> Diphosphate + Deamino-NAD+ (R03005, EC 2.7.7.18). Catalysed by nicotinate-nucleotide adenylyltransferase: BBU_1044.
(5) Deamino-NAD+ => NAD+. ATP + Deamino-NAD+ + Ammonia <=> AMP + Diphosphate + NAD+ (R00189, EC 6.3.1.5). Catalysed by NAD+ synthase: nadE (BBU_4553). Alternatively: ATP + Deamino-NAD+ + L-Glutamine + H2O <=> AMP + Diphosphate + NAD+ + L-Glutamate (R00257, EC 6.3.5.1). Catalysed by NAD+ synthase (glutamine-hydrolysing): nadE (BBU_1155).

## Further reactions
- Succinate semialdehyde => Succinate. Succinate semialdehyde + NAD+ + H2O <=> Succinate + NADH + H+ (R00713, EC 1.2.1.16). Catalysed by succinate-semialdehyde dehydrogenase / glutarate-semialdehyde dehydrogenase: gabD (BBU_349), gabD (BBU_5844).
- Succinate semialdehyde => Succinate. Succinate semialdehyde + NADP+ + H2O <=> Succinate + NADPH + H+ (R00714, EC 1.2.1.16, 1.2.1.79). Catalysed by succinate-semialdehyde dehydrogenase / glutarate-semialdehyde dehydrogenase: gabD.
- Nicotinate D-ribonucleotide <=> Nicotinate. Nicotinate D-ribonucleotide + Diphosphate + ADP + Orthophosphate <=> Nicotinate + 5-Phospho-alpha-D-ribose 1-diphosphate + ATP + H2O + H+ (R01724, EC 6.3.4.21). Catalysed by nicotinate phosphoribosyltransferase: BBU_1435, pncB (BBU_3096).
- Nicotinate D-ribonucleotide => Nicotinate D-ribonucleoside. Nicotinate D-ribonucleotide + H2O <=> Nicotinate D-ribonucleoside + Orthophosphate (R03346, EC 3.1.3.5). Catalysed by 5'/3'-nucleotidase: surE (BBU_198).
- Nicotinamide => Nicotinate. Nicotinamide + H2O <=> Nicotinate + Ammonia (R01268, EC 3.5.1.19). Catalysed by nicotinamidase/pyrazinamidase: BBU_120.
- Nicotinamide D-ribonucleotide <=> NAD+. ATP + Nicotinamide D-ribonucleotide <=> Diphosphate + NAD+ (R00137, EC 2.7.7.18). Catalysed by nicotinate-nucleotide adenylyltransferase: BBU_1044.
- NAD+ => NADP+. ATP + NAD+ <=> ADP + NADP+ (R00104, EC 2.7.1.23). Catalysed by NAD+ kinase: BBU_2729.
- NAD+ <=> NADP+. NADPH + NAD+ + H+ <=> NADP+ + NADH + H+ (R13176, EC 7.1.1.1). Catalysed by proton-translocating NAD(P)+ transhydrogenase subunit alpha: BBU_2673, BBU_2674; proton-translocating NAD(P)+ transhydrogenase subunit beta: BBU_2675.
- Nicotinamide D-ribonucleotide => Nicotinate D-ribonucleotide. Nicotinamide D-ribonucleotide + H2O <=> Nicotinate D-ribonucleotide + Ammonia (R02322, EC 3.5.1.42). Catalysed by nicotinamide-nucleotide amidase: ygaD (BBU_2596).
- Nicotinamide D-ribonucleotide => Nicotinamide-beta-riboside. Nicotinamide D-ribonucleotide + H2O <=> Nicotinamide-beta-riboside + Orthophosphate (R02323, EC 3.1.3.5). Catalysed by 5'/3'-nucleotidase: surE.

This pathway is Nicotinate and nicotinamide metabolism - Burkholderia pseudomallei NAU35A-3.
KEGG pathway bpsa00760
Class: Metabolism > Metabolism of cofactors and vitamins

## Modules complete in this genome
- NAD biosynthesis, aspartate => quinolinate => NAD (M00115)
